Organism: Saccharomyces cerevisiae S288C
Source: YMDB

## Proteins
Probable 1-acyl-sn-glycerol-3-phosphate acyltransferase (SLC1, YDL052C, P33333); Glycerol-3-phosphate O-acyltransferase 1 (GPT1, YBL011W, P32784); Glycerol-3-phosphate O-acyltransferase 2 (GPT2, YKR067W, P36148); Lysophospholipid acyltransferase (ALE1, YOR175C, Q08548); CDP-diacylglycerol--glycerol-3-phosphate 3-phosphatidyltransferase (PGS1, YCL004W, P25578); Phosphatidate cytidylyltransferase (CDS1, YBR029C, P38221); Cardiolipin synthase (CRD1, YDL142C, Q07560); Lipase 5 (TGL5, YOR081C, Q12043); Lipase 4 (TGL4, YKR089C, P36165); Phosphatidylglycerophosphatase GEP4, mitochondrial (GEP4, YHR100C, P38812); Taz1p (N1NWI7); Cld1p (N1P9W4); Mitochondrial distribution and morphology protein 35 (MDM35, YKL053C-A, O60200); Mitochondrial distribution and morphology protein 10 (MDM10, YAL010C, P18409); Maintenance of mitochondrial morphology protein 1 (MMM1, YLL006W, P41800); Mitochondrial distribution and morphology protein 34 (MDM34, YGL219C, P53083); Phosphatidate cytidylyltransferase, mitochondrial (TAM41, YGR046W, P53230); Protein UPS1, mitochondrial (UPS1, YLR193C, Q05776); Lysophosphatidic acid:oleoyl-CoA acyltransferase 1 (LOA1, YPR139C, Q06508); Mitochondrial distribution and morphology protein 12 (MDM12, YOL009C, Q92328)

## Metabolites
Coenzyme A; Glycerol 3-phosphate; Pyrophosphate; LPA(16:0/0:0); Cytidine triphosphate; Palmityl-CoA; Dihydroxyacetone phosphate; Cytidine monophosphate; NADPH; NADP; hexadec-2-enoyl-CoA; palmitoyl-CoA; hydron; water; phosphate; PA(16:0/16:1(9Z)); CL(10:0/16:1(11Z)/18:1(11Z)/26:0); 1-MLCL(0:0/16:0/16:0/16:0); 2-MLCL(16:0/16:0/16:0/0:0); CDP-DG(10:0/16:1(11Z)); CDP-DG(18:1(11Z)/26:0); PA(10:0/16:1(11Z)); PGP(16:0/16:0); PG(16:0/16:0); Glycerone phosphate

## Reactions of these enzymes among the pathway's metabolites
1. PA(10:0/16:1(11Z)) + Hydrogen Ion + Cytidine triphosphate => Pyrophosphate + CDP-DG(10:0/16:1(11Z)); enzyme: Phosphatidate cytidylyltransferase (CDS1), Phosphatidate cytidylyltransferase, mitochondrial (TAM41)
2. CDP-DG(10:0/16:1(11Z)) + Glycerol 3-phosphate => PGP(16:0/16:0) + Hydrogen Ion + Cytidine monophosphate; enzyme: CDP-diacylglycerol--glycerol-3-phosphate 3-phosphatidyltransferase (PGS1)
3. PGP(16:0/16:0) + water => phosphate + PG(16:0/16:0); enzyme: Phosphatidylglycerophosphatase GEP4, mitochondrial (GEP4)
4. PG(16:0/16:0) + CDP-DG(18:1(11Z)/26:0) => Cytidine monophosphate + Hydrogen Ion + CL(10:0/16:1(11Z)/18:1(11Z)/26:0); enzyme: Cardiolipin synthase (CRD1)
5. CL(10:0/16:1(11Z)/18:1(11Z)/26:0) => 1-MLCL(0:0/16:0/16:0/16:0); enzyme: Cld1p (N1P9W4)
6. 2-MLCL(16:0/16:0/16:0/0:0) => CL(10:0/16:1(11Z)/18:1(11Z)/26:0); enzyme: Taz1p (N1NWI7)

Pathway: Cardiolipin Biosynthesis CL(10:0/16:1(11Z)/18:1(11Z)/26:0) (PW005394)